Pathway: Biosynthesis of secondary metabolites - Martelella mediterranea (part 2 of 3)
KEGG pathway mmed01110
Organism: Martelella mediterranea (Prokaryotes > Bacteria > Alphaproteobacteria > Martelella)
Genes are placed on KEGG's reference pathway by orthology. The organism may not use every step.

Ubiquinone biosynthesis, prokaryotes, chorismate (+ polyprenyl-PP) => ubiquinol (module M00117, partly present)
8. 5-Methoxy-2-methyl-3-(all-trans-polyprenyl)benzene-1,4-diol <=> 3-Demethylubiquinol. Reaction R12067. No gene is listed for this step.
9. 3-Demethylubiquinol <=> Ubiquinol. S-Adenosyl-L-methionine + 3-Demethylubiquinol <=> S-Adenosyl-L-homocysteine + Ubiquinol (R12657, EC 2.1.1.64). Catalysed by 2-polyprenyl-6-hydroxyphenyl methylase / 3-demethylubiquinone-9 3-methyltransferase: ubiG.

Ornithine-ammonia cycle (module M00978, partly present)
1. Ammonia <=> L-Glutamine. ATP + L-Glutamate + Ammonia <=> ADP + Orthophosphate + L-Glutamine (R00253, EC 6.3.1.2). Catalysed by glutamine synthetase: puuA (Mame_01242), glnA_1 (Mame_02553), glnA_2 (Mame_02986).
2. L-Glutamine <=> Carbamoyl phosphate. 2 ATP + L-Glutamine + HCO3- + H2O <=> 2 ADP + Orthophosphate + L-Glutamate + Carbamoyl phosphate (R00575, EC 6.3.5.5). Catalysed by carbamoyl-phosphate synthase large subunit: carB (Mame_02393); carbamoyl-phosphate synthase small subunit: carA (Mame_03429).
3. Carbamoyl phosphate <=> L-Citrulline. Carbamoyl phosphate + L-Ornithine <=> Orthophosphate + L-Citrulline (R01398, EC 2.1.3.3). Catalysed by ornithine carbamoyltransferase: argF_1 (Mame_00242), argF_2 (Mame_04286).
4. L-Citrulline <=> N-(L-Arginino)succinate. ATP + L-Citrulline + L-Aspartate <=> AMP + Diphosphate + N-(L-Arginino)succinate (R01954, EC 6.3.4.5). Catalysed by argininosuccinate synthase: argG (Mame_00775).
5. N-(L-Arginino)succinate <=> L-Arginine. N-(L-Arginino)succinate <=> Fumarate + L-Arginine (R01086, EC 4.3.2.1). Catalysed by argininosuccinate lyase: argH1_1 (Mame_02203), argH1_2 (Mame_03299).
6. L-Arginine <=> CO2 + Ammonia. Reaction R13308. No gene is listed for this step.

Phenylalanine biosynthesis, chorismate => phenylpyruvate => phenylalanine (module M00024, partly present)
1. Chorismate <=> Prephenate (R01715, EC 5.4.99.5). Catalysed by chorismate mutase: tyrA (Mame_04223).
2. Prephenate <=> Phenylpyruvate. Prephenate <=> Phenylpyruvate + H2O + CO2 (R01373, EC 4.2.1.51). Catalysed by prephenate dehydratase: pheA (Mame_01489).
3. Phenylpyruvate <=> L-Phenylalanine. L-Phenylalanine + 2-Oxoglutarate <=> Phenylpyruvate + L-Glutamate (R00694, EC 2.6.1.1, 2.6.1.9). Catalysed by aspartate aminotransferase: Mame_01720, Mame_01805, Mame_03421; histidinol-phosphate aminotransferase: hisC2, hisC.

Trehalose biosynthesis, D-glucose-1P => trehalose (module M00565, partly present)
1. D-Glucose 1-phosphate <=> ADP-glucose. ATP + D-Glucose 1-phosphate <=> Diphosphate + ADP-glucose (R00948, EC 2.7.7.27). Catalysed by glucose-1-phosphate adenylyltransferase: glgC (Mame_03843).
2. ADP-glucose <=> Amylose. ADP-glucose + Amylose <=> ADP + Amylose (R02421, EC 2.4.1.21). Catalysed by starch synthase: glgA1 (Mame_03844).
3. Amylose <=> Starch (R02110, EC 2.4.1.18). Catalysed by 1,4-alpha-glucan branching enzyme: glgB (Mame_03842).
4. Starch <=> Maltodextrin. Reaction R11261. No gene is listed for this step.
5. Maltodextrin <=> 1-alpha-D-[(1->4)-alpha-D-Glucosyl](n-1)-alpha-D-glucopyranoside. Reaction R01824. No gene is listed for this step.
6. 1-alpha-D-[(1->4)-alpha-D-Glucosyl](n-1)-alpha-D-glucopyranoside <=> alpha,alpha-Trehalose. Reaction R11256. No gene is listed for this step.

C10-C20 isoprenoid biosynthesis, bacteria (module M00364, partly present)
1. Dimethylallyl diphosphate + Isopentenyl diphosphate <=> Geranyl diphosphate. Dimethylallyl diphosphate + Isopentenyl diphosphate <=> Diphosphate + Geranyl diphosphate (R01658, EC 2.5.1.1). Catalysed by farnesyl diphosphate synthase: Mame_00883.
2. Geranyl diphosphate + Isopentenyl diphosphate <=> trans,trans-Farnesyl diphosphate. Geranyl diphosphate + Isopentenyl diphosphate <=> Diphosphate + trans,trans-Farnesyl diphosphate (R02003, EC 2.5.1.10). Catalysed by farnesyl diphosphate synthase: Mame_00883.
3. trans,trans-Farnesyl diphosphate + Isopentenyl diphosphate <=> Geranylgeranyl diphosphate. Reaction R02061. No gene is listed for this step.

Further reactions
- 7,9,12-Octaketide intermediate 3 <=> Octaketide bicyclic intermediate. 7,9,12-Octaketide intermediate 3 <=> Octaketide bicyclic intermediate + H2O (R09305, EC 4.-.-.-). Catalysed by cyclase: Mame_03788.
- 3-Oxo-OPC8-CoA <=> OPC6-CoA. OPC6-CoA + Acetyl-CoA <=> CoA + 3-Oxo-OPC8-CoA (R07891, EC 2.3.1.16). Catalysed by acetyl-CoA acyltransferase: fadA_1 (Mame_00508), fadA_2 (Mame_01580), fadA_3 (Mame_04629).
- 3-Oxo-OPC6-CoA <=> OPC4-CoA. OPC4-CoA + Acetyl-CoA <=> CoA + 3-Oxo-OPC6-CoA (R07895, EC 2.3.1.16). Catalysed by acetyl-CoA acyltransferase: fadA_1, fadA_2, fadA_3.
- 3-Oxo-OPC4-CoA <=> (+)-7-Isojasmonic acid CoA. (+)-7-Isojasmonic acid CoA + Acetyl-CoA <=> CoA + 3-Oxo-OPC4-CoA (R07899, EC 2.3.1.16). Catalysed by acetyl-CoA acyltransferase: fadA_1, fadA_2, fadA_3.
- Geranylgeranyl diphosphate <=> Prephytoene diphosphate. 2 Geranylgeranyl diphosphate <=> Diphosphate + Prephytoene diphosphate (R02065, EC 2.5.1.32). Catalysed by 15-cis-phytoene synthase: Mame_02539.
- Prephytoene diphosphate <=> 15-cis-Phytoene. Prephytoene diphosphate <=> Diphosphate + 15-cis-Phytoene (R04218, EC 2.5.1.32). Catalysed by 15-cis-phytoene synthase: Mame_02539.
- Acetyl-CoA <=> Acetoacetyl-CoA. 2 Acetyl-CoA <=> CoA + Acetoacetyl-CoA (R00238, EC 2.3.1.16, 2.3.1.9). Catalysed by acetyl-CoA C-acetyltransferase: thlA (Mame_00506), fadA_1, phbA_1 (Mame_00888), fadA_2, phbA_2 (Mame_03031), Mame_03782; acetyl-CoA acyltransferase: fadA_1, fadA_2, fadA_3.
- (5S,6S)-6-Amino-5-hydroxycyclohexa-1,3-diene-1-carboxylate <=> (1R,6S)-6-Amino-5-oxocyclohex-2-ene-1-carboxylate (R09707, EC 5.3.3.17). Catalysed by trans-2,3-dihydro-3-hydroxyanthranilate isomerase: phzF (Mame_03132).
- 2-Phosphoglycolate <=> Glycolate. 2-Phosphoglycolate + H2O <=> Glycolate + Orthophosphate (R01334, EC 3.1.3.18). Catalysed by phosphoglycolate phosphatase: gph_1 (Mame_00102), gph_2 (Mame_02401), ppaX (Mame_02768).
- Glycolate + Oxygen <=> Glyoxylate + Hydrogen peroxide (R00475, EC 1.1.3.15). Catalysed by glycolate dehydrogenase FAD-linked subunit: Mame_03891; glycolate dehydrogenase FAD-binding subunit: Mame_03892; glycolate dehydrogenase iron-sulfur subunit: lutA (Mame_03894).
- Hydrogen peroxide <=> Oxygen. 2 Hydrogen peroxide <=> Oxygen + 2 H2O (R00009, EC 1.11.1.6). Catalysed by catalase: katA (Mame_01191).
- Glycine <=> L-Serine. 5,10-Methylenetetrahydrofolate + Glycine + H2O <=> Tetrahydrofolate + L-Serine (R00945, EC 2.1.2.1). Catalysed by glycine hydroxymethyltransferase: glyA1 (Mame_03609).
- Hydroxypyruvate <=> D-Glycerate. D-Glycerate + NAD+ <=> Hydroxypyruvate + NADH + H+ (R01388, EC 1.1.1.26, 1.1.1.29, 1.1.1.81). Catalysed by glyoxylate reductase: Mame_00868; glycerate dehydrogenase: Mame_00574; glyoxylate/hydroxypyruvate reductase: ghrA_1 (Mame_01302), ghrA_2 (Mame_04620).
- Hydroxypyruvate <=> D-Glycerate. D-Glycerate + NADP+ <=> Hydroxypyruvate + NADPH + H+ (R01392, EC 1.1.1.79, 1.1.1.81). Catalysed by glyoxylate/hydroxypyruvate reductase: ghrA_1, ghrA_2.
- Glycine <=> Ammonia. Glycine + Tetrahydrofolate + NAD+ <=> 5,10-Methylenetetrahydrofolate + Ammonia + CO2 + NADH + H+ (R01221, EC 1.4.1.27). Catalysed by glycine cleavage system P protein (glycine dehydrogenase): gcvP (Mame_02945); dihydrolipoyl dehydrogenase: lpd3 (Mame_02098), lpd_1 (Mame_02763), lpdA (Mame_04651); glycine cleavage system T protein (aminomethyltransferase): gcvT_1 (Mame_02947); glycine cleavage system H protein: gcvH (Mame_02946).
- Demethylmenaquinol <=> Menaquinol. Demethylmenaquinol + S-Adenosyl-L-methionine <=> Menaquinol + S-Adenosyl-L-homocysteine (R09736, EC 2.1.1.163). Catalysed by demethylmenaquinone methyltransferase / 2-methoxy-6-polyprenyl-1,4-benzoquinol methylase: ubiE_3.
- D-Fructose 6-phosphate <=> D-Mannose 6-phosphate. D-Mannose 6-phosphate <=> D-Fructose 6-phosphate (R00772, EC 5.3.1.8). Catalysed by mannose-1-phosphate guanylyltransferase / mannose-6-phosphate isomerase: algA_2 (Mame_02307).
- D-Mannose 6-phosphate <=> D-Mannose 1-phosphate (R01818, EC 5.4.2.8). Catalysed by phosphomannomutase: glmM_1 (Mame_00084).
- D-Mannose 1-phosphate <=> GDP-mannose. GTP + D-Mannose 1-phosphate <=> Diphosphate + GDP-mannose (R00885, EC 2.7.7.13). Catalysed by mannose-1-phosphate guanylyltransferase: algA_1 (Mame_00083); mannose-1-phosphate guanylyltransferase / mannose-6-phosphate isomerase: algA_2.
- L-Galactose <=> L-Galactono-1,4-lactone. L-Galactose + NAD+ <=> L-Galactono-1,4-lactone + NADH + H+ (R07675, EC 1.1.1.122). Catalysed by D-threo-aldose 1-dehydrogenase: pld1_1 (Mame_04204), pld1_2 (Mame_04375), pld1_3 (Mame_04711).
- Glycine <=> 5-Aminolevulinate. Succinyl-CoA + Glycine <=> 5-Aminolevulinate + CoA + CO2 (R00830, EC 2.3.1.37). Catalysed by 5-aminolevulinate synthase: hemA (Mame_01039).
- Anthranilate <=> Anthraniloyl-CoA. ATP + Anthranilate + CoA <=> AMP + Diphosphate + Anthraniloyl-CoA (R00982, EC 6.2.1.32). Catalysed by 2-aminobenzoate-CoA ligase: bclA (Mame_00667).
- Anthraniloyl-CoA <=> 2-Methylquinolin-4-ol. Anthraniloyl-CoA + 2 Malonyl-CoA <=> 2-Methylquinolin-4-ol + 3 CO2 + 3 CoA (R12049, EC 2.3.1.-). Catalysed by acyl carrier protein: acpP (Mame_02672), acpA_1 (Mame_03091), acpA_2 (Mame_03093).
- Indoleglycerol phosphate <=> Indole. Indoleglycerol phosphate <=> Indole + D-Glyceraldehyde 3-phosphate (R02340, EC 4.2.1.20). Catalysed by tryptophan synthase alpha chain: trpA_1, trpA_2, trpA_3; tryptophan synthase beta chain: trpB_1, trpB_2; tryptophan synthase beta chain: trpB_3.
- L-Methionine <=> S-Adenosyl-L-methionine. Orthophosphate + Diphosphate + S-Adenosyl-L-methionine <=> ATP + L-Methionine + H2O (R00177, EC 2.5.1.6). Catalysed by S-adenosylmethionine synthetase: metK (Mame_03899).
- 2-Dehydropantoate <=> (R)-Pantoate. (R)-Pantoate + NADP+ <=> 2-Dehydropantoate + NADPH + H+ (R02472, EC 1.1.1.169). Catalysed by 2-dehydropantoate 2-reductase: Mame_01617.
- L-Aspartate <=> beta-Alanine. L-Aspartate <=> beta-Alanine + CO2 (R00489, EC 4.1.1.15). Catalysed by glutamate decarboxylase: gadB (Mame_02049).
- L-Arogenate <=> L-Tyrosine. L-Arogenate + NAD+ <=> L-Tyrosine + CO2 + NADH + H+ (R00732, EC 1.3.1.43). Catalysed by cyclohexadieny/prephenate dehydrogenase: tyrC (Mame_02217).
- L-Arogenate <=> L-Phenylalanine. L-Arogenate <=> L-Phenylalanine + H2O + CO2 (R00691, EC 4.2.1.51). Catalysed by prephenate dehydratase: pheA.
- 3-Dehydroshikimate <=> 3,4-Dihydroxybenzoate. 3-Dehydroshikimate <=> 3,4-Dihydroxybenzoate + H2O (R01627, EC 4.2.1.118). Catalysed by 3-dehydroshikimate dehydratase: hpd (Mame_02256).
- L-Glutamate + L-Cysteine => gamma-L-Glutamyl-L-cysteine. ATP + L-Glutamate + L-Cysteine <=> ADP + Orthophosphate + gamma-L-Glutamyl-L-cysteine (R00894, EC 6.3.2.2). Catalysed by glutamate---cysteine ligase: gshA (Mame_03886).
- trans,trans-Farnesyl diphosphate <=> di-trans,poly-cis-Undecaprenyl diphosphate. trans,trans-Farnesyl diphosphate + 8 Isopentenyl diphosphate <=> di-trans,poly-cis-Undecaprenyl diphosphate + 8 Diphosphate (R06447, EC 2.5.1.31). Catalysed by undecaprenyl diphosphate synthase: uppS (Mame_03177).
- trans,trans-Farnesyl diphosphate <=> all-trans-Octaprenyl diphosphate. trans,trans-Farnesyl diphosphate + 5 Isopentenyl diphosphate <=> all-trans-Octaprenyl diphosphate + 5 Diphosphate (R09248, EC 2.5.1.90). Catalysed by octaprenyl-diphosphate synthase: ispB (Mame_02161).
- Acyl-carrier protein + Malonyl-CoA <=> Malonyl-[acyl-carrier protein]. Malonyl-CoA + Acyl-carrier protein <=> CoA + Malonyl-[acyl-carrier protein] (R01626, EC 2.3.1.39). Catalysed by [acyl-carrier-protein] S-malonyltransferase: Mame_01543, fabD (Mame_02670).
- Acetyl-CoA <=> Malonyl-CoA. ATP + Acetyl-CoA + HCO3- <=> ADP + Orthophosphate + Malonyl-CoA (R00742, EC 6.4.1.2). Catalysed by acetyl-CoA carboxylase, biotin carboxylase subunit: accC_1 (Mame_01726), accC_2 (Mame_02444); acetyl-CoA carboxylase carboxyl transferase subunit alpha: accA (Mame_02024); acetyl-CoA carboxylase carboxyl transferase subunit beta: accD (Mame_00712); acetyl-CoA carboxylase biotin carboxyl carrier protein: Mame_01723, accB_1 (Mame_01727), accB_2 (Mame_02445).
- Acetaldehyde <=> Acetate. Acetaldehyde + NAD+ + H2O <=> Acetate + NADH + H+ (R00710, EC 1.2.1.3). Catalysed by aldehyde dehydrogenase (NAD+): ald_1 (Mame_00824), ald_2 (Mame_00936), ald_3 (Mame_01416).
- Acetate <=> Acetyl-CoA. ATP + Acetate + CoA <=> AMP + Diphosphate + Acetyl-CoA (R00235, EC 6.2.1.1). Catalysed by acetyl-CoA synthetase: acsA_1 (Mame_00502), acsA_2 (Mame_00734).
- Propanoyl-CoA + Acetyl-CoA <=> 2-Methylacetoacetyl-CoA. Propanoyl-CoA + Acetyl-CoA <=> CoA + 2-Methylacetoacetyl-CoA (R00927, EC 2.3.1.16). Catalysed by acetyl-CoA acyltransferase: fadA_1, fadA_2, fadA_3.
- cis-beta-D-Glucosyl-2-hydroxycinnamate <=> cis-2-Hydroxycinnamate. cis-beta-D-Glucosyl-2-hydroxycinnamate + H2O <=> cis-2-Hydroxycinnamate + D-Glucose (R04998, EC 3.2.1.21). Catalysed by beta-glucosidase: bglB_1 (Mame_00170), bglB_2 (Mame_00220); beta-glucosidase: bglA (Mame_00920).
- Acetaldehyde <=> Acetate. Acetaldehyde + NADP+ + H2O <=> Acetate + NADPH + H+ (R00711, EC 1.2.1.-). Catalysed by aldehyde dehydrogenase: acoD (Mame_03313).
- Malonyl-CoA <=> Dodecanoyl-[acyl-carrier protein]. Malonyl-CoA + Acetyl-CoA <=> Dodecanoyl-[acyl-carrier protein] (R11671). Catalysed by 3-oxoacyl-[acyl-carrier protein] reductase: fabG_3 (Mame_00544), fabG_7 (Mame_01076), fabG_8 (Mame_01210), tsaC1_2 (Mame_01618), Mame_01794, fabG_11 (Mame_02671), fabG_14 (Mame_03530), fabG_15 (Mame_03697), ped (Mame_04719); enoyl-[acyl-carrier protein] reductase I: fabI_1 (Mame_03402), fabI_2 (Mame_04110); [acyl-carrier-protein] S-malonyltransferase: Mame_01543, fabD.
- 4-Hydroxybenzoyl-CoA <=> 4-Hydroxybenzoate. 4-Hydroxybenzoyl-CoA + H2O <=> 4-Hydroxybenzoate + CoA (R01301, EC 3.1.2.23). Catalysed by 4-hydroxybenzoyl-CoA thioesterase: Mame_00666, Mame_00668.
- L-Aspartate <=> Oxaloacetate. L-Aspartate + 2-Oxoglutarate <=> Oxaloacetate + L-Glutamate (R00355, EC 2.6.1.1). Catalysed by aspartate aminotransferase: Mame_01720, Mame_01805, Mame_03421.
- Oxaloacetate <=> Phosphoenolpyruvate. ATP + Oxaloacetate <=> ADP + Phosphoenolpyruvate + CO2 (R00341, EC 4.1.1.49). Catalysed by phosphoenolpyruvate carboxykinase (ATP): pckA (Mame_00800).
- Phosphoenolpyruvate + Glycerone <=> Pyruvate + Glycerone phosphate (R01012, EC 2.7.1.121). Catalysed by phosphoenolpyruvate---glycerone phosphotransferase subunit DhaK: dhaK_1 (Mame_02107), dhaK_2 (Mame_02109).
- Pyruvate <=> Phosphoenolpyruvate. ATP + Pyruvate <=> ADP + Phosphoenolpyruvate (R00200, EC 2.7.1.40). Catalysed by pyruvate kinase: ttuE (Mame_03514).
- Pyruvate <=> Acetyl-CoA. Pyruvate + CoA + NAD+ <=> Acetyl-CoA + CO2 + NADH + H+ (R00209, EC 1.2.1.104). Catalysed by pyruvate dehydrogenase E1 component subunit alpha: acoA (Mame_02758); pyruvate dehydrogenase E1 component subunit beta: bfmBAB (Mame_02759); pyruvate dehydrogenase E1 component: aceE (Mame_04649); dihydrolipoyl dehydrogenase: lpd3, lpd_1, lpdA; pyruvate dehydrogenase E2 component (dihydrolipoyllysine-residue acetyltransferase): pdhC (Mame_02760), aceF (Mame_04650).
- L-Tyrosine <=> 3-(4-Hydroxyphenyl)pyruvate. L-Tyrosine + 2-Oxoglutarate <=> 3-(4-Hydroxyphenyl)pyruvate + L-Glutamate (R00734, EC 2.6.1.1, 2.6.1.9). Catalysed by aspartate aminotransferase: Mame_01720, Mame_01805, Mame_03421; histidinol-phosphate aminotransferase: hisC2, hisC.
- Dimethylallyl diphosphate <=> tRNA containing 6-isopentenyladenosine. Dimethylallyl diphosphate + tRNA adenine <=> Diphosphate + tRNA containing 6-isopentenyladenosine (R01122, EC 2.5.1.75). Catalysed by tRNA dimethylallyltransferase: miaA (Mame_02725).
- Dimethylallyl diphosphate <=> 1-Hydroxy-2-methyl-2-butenyl 4-diphosphate. Dimethylallyl diphosphate + 2 Oxidized ferredoxin + H2O <=> 1-Hydroxy-2-methyl-2-butenyl 4-diphosphate + 2 Reduced ferredoxin + 2 H+ (R08210, EC 1.17.7.4). Catalysed by 4-hydroxy-3-methylbut-2-en-1-yl diphosphate reductase: ispH.
- Menaquinone <=> Menaquinol. Menaquinone + H+ + NADH <=> Menaquinol + NAD+ (R02964, EC 1.6.5.2). Catalysed by NAD(P)H dehydrogenase (quinone): wrbA (Mame_03938); NAD(P)H dehydrogenase (quinone): qorB_1 (Mame_02741), qorB_2 (Mame_04798).
- Phylloquinol <=> Phylloquinone. Phylloquinone + NADH + H+ <=> Phylloquinol + NAD+ (R03816, EC 1.6.5.2). Catalysed by NAD(P)H dehydrogenase (quinone): wrbA; NAD(P)H dehydrogenase (quinone): qorB_1, qorB_2.
- Diacetyl <=> (S)-Acetoin. Diacetyl + NADH + H+ <=> (S)-Acetoin + NAD+ (R09078, EC 1.1.1.304). Catalysed by meso-butanediol dehydrogenase / (S,S)-butanediol dehydrogenase / diacetyl reductase: pldh-t_2 (Mame_00462), budC_2 (Mame_02783), budC_3 (Mame_02835), budC_4 (Mame_03728).
- 2-Oxoglutarate <=> Succinyl-CoA. 2-Oxoglutarate + CoA + NAD+ <=> Succinyl-CoA + CO2 + NADH + H+ (R08549, EC 1.2.1.105). Catalysed by 2-oxoglutarate dehydrogenase E1 component: sucA (Mame_02094); dihydrolipoyl dehydrogenase: lpd3, lpd_1, lpdA; 2-oxoglutarate dehydrogenase E2 component (dihydrolipoamide succinyltransferase): sucB (Mame_02095).
- L-Glutamate <=> 2-Oxoglutarate. 2 L-Glutamate + NADP+ <=> L-Glutamine + 2-Oxoglutarate + NADPH + H+ (R00114, EC 1.4.1.13). Catalysed by glutamate synthase (NADPH) large chain: gltB_1 (Mame_00994); glutamate synthase (NADPH) small chain: gltB_2 (Mame_00998).
- L-Glutamate <=> L-Glutamyl 5-phosphate. ATP + L-Glutamate <=> ADP + L-Glutamyl 5-phosphate (R00239, EC 2.7.2.11). Catalysed by glutamate 5-kinase: proB (Mame_01759).
- L-Glutamate <=> N-Acetyl-L-glutamate. Acetyl-CoA + L-Glutamate <=> CoA + N-Acetyl-L-glutamate (R00259, EC 2.3.1.1). Catalysed by glutamate N-acetyltransferase / amino-acid N-acetyltransferase: argJ (Mame_03813).
- N-Acetyl-L-glutamate <=> N-Acetyl-L-glutamate 5-phosphate. ATP + N-Acetyl-L-glutamate <=> ADP + N-Acetyl-L-glutamate 5-phosphate (R02649, EC 2.7.2.8). Catalysed by acetylglutamate kinase: argB (Mame_02349).
- Uroporphyrinogen I <=> Coproporphyrinogen I. Uroporphyrinogen I <=> Coproporphyrinogen I + 4 CO2 (R04972, EC 4.1.1.37). Catalysed by uroporphyrinogen decarboxylase: hemE.
- Heme <=> Heme O. Heme + H2O + trans,trans-Farnesyl diphosphate <=> Heme O + Diphosphate (R07411, EC 2.5.1.141). Catalysed by heme o synthase: ctaB (Mame_03391).
- Heme O <=> Heme A. Heme O + H2O + 2 Acceptor <=> Heme A + 2 Reduced acceptor (R07412, EC 1.17.99.9). Catalysed by heme a synthase: ctaA (Mame_02546).
- Heme <=> Biliverdin-IX-delta. Heme + 3 Reduced acceptor + 3 Oxygen <=> Biliverdin-IX-delta + CO + Fe2+ + 3 Acceptor + 3 H2O (R11816, EC 1.14.99.58). Catalysed by heme oxygenase (biliverdin-IX-beta and delta-forming): Mame_01142.
- 3-Phospho-D-glycerate <=> 3-Phospho-D-glyceroyl phosphate. ATP + 3-Phospho-D-glycerate <=> ADP + 3-Phospho-D-glyceroyl phosphate (R01512, EC 2.7.2.3). Catalysed by phosphoglycerate kinase: pgk (Mame_02346).
- 3-Phospho-D-glycerate <=> 3-Phosphonooxypyruvate. 3-Phospho-D-glycerate + NAD+ <=> 3-Phosphonooxypyruvate + NADH + H+ (R01513, EC 1.1.1.95). Catalysed by D-3-phosphoglycerate dehydrogenase / 2-oxoglutarate reductase: serA_2 (Mame_02433).
- L-Serine <=> Pyruvate. L-Serine <=> Pyruvate + Ammonia (R00220, EC 4.3.1.17, 4.3.1.19). Catalysed by L-serine dehydratase: tdcG (Mame_03517); threonine dehydratase: tdcB_1 (Mame_02828), ilvA_1 (Mame_03041), ilvA_2 (Mame_03341), tdcB_2 (Mame_05165).
- L-Serine <=> O-Phospho-L-serine. O-Phospho-L-serine + H2O <=> L-Serine + Orthophosphate (R00582, EC 3.1.3.3). Catalysed by phosphoserine phosphatase: serB (Mame_02724).
- O-Phospho-L-serine <=> 3-Phosphonooxypyruvate. O-Phospho-L-serine + 2-Oxoglutarate <=> 3-Phosphonooxypyruvate + L-Glutamate (R04173, EC 2.6.1.52). Catalysed by phosphoserine aminotransferase: serC (Mame_02431).
- L-Cystathionine <=> L-Homocysteine. L-Cystathionine + H2O <=> L-Homocysteine + Ammonia + Pyruvate (R01286, EC 4.4.1.13). Catalysed by cysteine-S-conjugate beta-lyase: metC_1 (Mame_00161), metC_2 (Mame_03490).
- L-Homocysteine <=> L-Methionine. 5-Methyltetrahydrofolate + L-Homocysteine <=> Tetrahydrofolate + L-Methionine (R00946, EC 2.1.1.13). Catalysed by 5-methyltetrahydrofolate--homocysteine methyltransferase: metH (Mame_03317).
- 2-(2'-Methylthio)ethylmalic acid <=> 3-(2'-Methylthio)ethylmalic acid (R08620, EC 4.2.1.170). Catalysed by 3-isopropylmalate/(R)-2-methylmalate dehydratase large subunit: leuC.
- 2-Oxo-5-methylthiopentanoic acid <=> Homomethionine. 2-Oxo-5-methylthiopentanoic acid + L-Amino acid <=> Homomethionine + 2-Oxo acid (R08622, EC 2.6.1.-). Catalysed by branched-chain amino acid aminotransferase: ilvE.
- L-Homocysteine <=> L-Methionine. 5-Methyltetrahydropteroyltri-L-glutamate + L-Homocysteine <=> Tetrahydropteroyltri-L-glutamate + L-Methionine (R04405, EC 2.1.1.14). Catalysed by 5-methyltetrahydropteroyltriglutamate--homocysteine methyltransferase: xecA1 (Mame_00048).
- D-Glycerate <=> 2-Phospho-D-glycerate. D-Glycerate + ATP <=> 2-Phospho-D-glycerate + ADP (R08572, EC 2.7.1.165). Catalysed by glycerate 2-kinase: ttuD (Mame_02237).
- 2-Phospho-D-glycerate <=> Phosphoenolpyruvate. 2-Phospho-D-glycerate <=> Phosphoenolpyruvate + H2O (R00658, EC 4.2.1.11). Catalysed by enolase 1/2/3: eno (Mame_02756).
- 2-Phospho-D-glycerate <=> 3-Phospho-D-glycerate (R01518, EC 5.4.2.11). Catalysed by 2,3-bisphosphoglycerate-dependent phosphoglycerate mutase: gpmA (Mame_01262).
- Ammonia <=> Carbamoyl phosphate. ATP + Ammonia + HCO3- <=> ADP + Carbamoyl phosphate + H2O (R00150, EC 2.7.2.2). Catalysed by carbamate kinase: arcC1 (Mame_00241).
- Ammonia <=> L-Glutamine. L-Glutamine + H2O <=> L-Glutamate + Ammonia (R00256, EC 3.5.1.2, 6.3.5.5). Catalysed by glutaminase: glsA (Mame_02521); carbamoyl-phosphate synthase large subunit: carB; carbamoyl-phosphate synthase small subunit: carA; phosphoribosylformylglycinamidine synthase subunit PurQ / glutaminase: purQ (Mame_02744).
- L-Proline <=> (S)-1-Pyrroline-5-carboxylate. L-Proline + NAD+ <=> (S)-1-Pyrroline-5-carboxylate + NADH + H+ (R01248, EC 1.5.1.2). Catalysed by pyrroline-5-carboxylate reductase: Mame_00730, proC (Mame_04024).
- L-Proline <=> (S)-1-Pyrroline-5-carboxylate. L-Proline + NADP+ <=> (S)-1-Pyrroline-5-carboxylate + NADPH + H+ (R01251, EC 1.5.1.2). Catalysed by pyrroline-5-carboxylate reductase: Mame_00730, proC.
- L-Proline <=> (S)-1-Pyrroline-5-carboxylate. L-Proline + Quinone <=> (S)-1-Pyrroline-5-carboxylate + Hydroquinone (R01253, EC 1.5.5.2). Catalysed by RHH-type transcriptional regulator, proline utilization regulon repressor / proline dehydrogenase / delta 1-pyrroline-5-carboxylate dehydrogenase: putA (Mame_02145).
- ATP + Glycerol <=> ADP + sn-Glycerol 3-phosphate (R00847, EC 2.7.1.30). Catalysed by glycerol kinase: glpK_1 (Mame_00456), glpK_2 (Mame_01097).
- Links D-Glyceraldehyde and D-Glycerate. D-Glyceraldehyde + NAD+ + H2O <=> D-Glycerate + NADH + H+ (R01752, EC 1.2.1.3). Catalysed by aldehyde dehydrogenase (NAD+): ald_1, ald_2, ald_3.
- CDP-diacylglycerol <=> Phosphatidylserine. CDP-diacylglycerol + L-Serine <=> CMP + Phosphatidylserine (R01800, EC 2.7.8.8). Catalysed by CDP-diacylglycerol---serine O-phosphatidyltransferase: Mame_02640.
- Phosphatidylserine <=> Phosphatidylethanolamine. Phosphatidylserine <=> Phosphatidylethanolamine + CO2 (R02055, EC 4.1.1.65). Catalysed by phosphatidylserine decarboxylase: Mame_02641.
- Phosphatidate <=> CDP-diacylglycerol. CTP + Phosphatidate <=> Diphosphate + CDP-diacylglycerol (R01799, EC 2.7.7.41). Catalysed by phosphatidate cytidylyltransferase: cdsA_1 (Mame_03176), cdsA_2 (Mame_03700).
- CDP-diacylglycerol <=> Phosphatidylcholine. CDP-diacylglycerol + Choline <=> CMP + Phosphatidylcholine (R05794, EC 2.7.8.24). Catalysed by phosphatidylcholine synthase: pcs (Mame_03140).
- Phosphatidate <=> 1-Acyl-sn-glycerol 3-phosphate. Phosphatidate + CoA <=> 1-Acyl-sn-glycerol 3-phosphate + Acyl-CoA (R02241, EC 2.3.1.51). Catalysed by 1-acyl-sn-glycerol-3-phosphate acyltransferase: Mame_02214.
- 1,2-Diacyl-sn-glycerol <=> Phosphatidate. ATP + 1,2-Diacyl-sn-glycerol <=> ADP + Phosphatidate (R02240, EC 2.7.1.107). Catalysed by diacylglycerol kinase (ATP): dgkA (Mame_03479).
- Phosphatidylethanolamine <=> Phosphatidyl-N-methylethanolamine. S-Adenosyl-L-methionine + Phosphatidylethanolamine <=> S-Adenosyl-L-homocysteine + Phosphatidyl-N-methylethanolamine (R02056, EC 2.1.1.17). Catalysed by phosphatidylethanolamine/phosphatidyl-N-methylethanolamine N-methyltransferase: Mame_05212.
- Phosphatidyl-N-methylethanolamine <=> Phosphatidyl-N-dimethylethanolamine. S-Adenosyl-L-methionine + Phosphatidyl-N-methylethanolamine <=> S-Adenosyl-L-homocysteine + Phosphatidyl-N-dimethylethanolamine (R03424, EC 2.1.1.71). Catalysed by phosphatidylethanolamine/phosphatidyl-N-methylethanolamine N-methyltransferase: Mame_05212.
